methoxylated aromatic compound degradation II in an organism or community that the file does not name
Subsystem of Mada85 (Talon-Jost/SynCom), a genome-scale metabolic model of an organism or community that the file does not name. It holds 3 reactions and 2 genes.

1. Acetate:CoA ligase (ADP-forming) (rxn00172_c0), EC 6.2.1.13
   ATP + CoA + Acetate <=> Phosphate + ADP + Acetyl-CoA  (cytosol)
   Genes: gnl_DSMZ_unitig_0_quiver_consensus_1417339_1419387
   KEGG R00229; MetaNetX MNXR106436

2. Propanoate:CoA ligase (ADP-forming) (rxn00669_c0), EC 6.2.1.13
   ATP + CoA + Propionate <=> Phosphate + ADP + Propionyl-CoA  (cytosol)
   Genes: gnl_DSMZ_unitig_0_quiver_consensus_1417339_1419387
   KEGG R00920; MetaNetX MNXR106752

3. 5,10-Methylenetetrahydromethanopterin:coenzyme-F420 oxidoreductase (rxn03079_c0), EC 1.5.98.1
   H+ + Coenzyme F420 + 5,10-Methylenetetrahydromethanopterin <=> Reduced coenzyme F420 + 5,10-Methenyltetrahydromethanopterin  (cytosol)
   Genes: gnl_DSMZ_unitig_0_quiver_consensus_113609_112515
   KEGG R04456; MetaNetX MNXR108899